De Novo Triacylglycerol Biosynthesis TG(16:1(9Z)/22:4(7Z,10Z,13Z,16Z)/18:3(9Z,12Z,15Z)) (SMP0021526, PW022401)

Organism: Homo sapiens
Category: Metabolite Pathway / Metabolic

Steps:
1. NADH + Dihydroxyacetone phosphate + Hydrogen Ion => NAD + Glycerol 3-phosphate; catalysed by Glycerol-3-phosphate dehydrogenase [NAD(+)], cytoplasmic (GPD1)
2. Palmitoleyl-CoA + Glycerol 3-phosphate => Coenzyme A + LPA(16:1(9Z)/0:0); catalysed by Glycerol-3-phosphate acyltransferase 1, mitochondrial (GPAM)
3. LPA(16:1(9Z)/0:0) + Adrenoyl-CoA => Coenzyme A + PA(16:1(9Z)/22:4(7Z,10Z,13Z,16Z)); catalysed by 1-acyl-sn-glycerol-3-phosphate acyltransferase alpha (AGPAT1)
4. PA(16:1(9Z)/22:4(7Z,10Z,13Z,16Z)) + Water => DG(16:1(9Z)/22:4(7Z,10Z,13Z,16Z)/0:0) + Phosphate; catalysed by Phosphatidate phosphatase LPIN1 (LPIN1)
5. alpha-Linolenoyl-CoA + DG(16:1(9Z)/22:4(7Z,10Z,13Z,16Z)/0:0) => Coenzyme A + TG(16:1(9Z)/22:4(7Z,10Z,13Z,16Z)/18:3(9Z,12Z,15Z)); catalysed by Diacylglycerol O-acyltransferase 1 (DGAT1)

Linked pathways:
Glycolysis via Dihydroxyacetone phosphate

Proteins:
Glycerol-3-phosphate acyltransferase 1, mitochondrial (GPAM, Q9HCL2); Glycerol-3-phosphate dehydrogenase [NAD(+)], cytoplasmic (GPD1, P21695); 1-acyl-sn-glycerol-3-phosphate acyltransferase alpha (AGPAT1, Q99943); Diacylglycerol O-acyltransferase 1 (DGAT1, O75907); Phosphatidate phosphatase LPIN1 (LPIN1, Q14693)

Metabolites:
Adrenoyl-CoA; Coenzyme A; DG(16:1(9Z)/22:4(7Z,10Z,13Z,16Z)/0:0); Dihydroxyacetone phosphate; Glycerol 3-phosphate; Hydrogen Ion; LPA(16:1(9Z)/0:0); NAD; NADH; PA(16:1(9Z)/22:4(7Z,10Z,13Z,16Z)); Palmitoleyl-CoA; Phosphate; TG(16:1(9Z)/22:4(7Z,10Z,13Z,16Z)/18:3(9Z,12Z,15Z)); Water; alpha-Linolenoyl-CoA

Description:
A triglyceride (TG, triacylglycerol, TAG, or triacylglyceride) is an ester derived from glycerol and three fatty acids. Triglycerides are the main constituents of body fat in humans and other animals, as well as vegetable fat. They are also present in the blood to enable the bidirectional transference of adipose fat and blood glucose from the liver, and are a major component of human skin oils. (Wikipedia) De novo biosynthesis of triglycerides is also known as the phosphatidic acid pathway, and it is mainly associated with the liver and adipose tissue. All membrane-localized enzymes are coloured dark green in the image. First, dihydroxyacetone phosphate (or glycerone phosphate) from glycolysis is used by the cytosolic enzyme glycerol-3-phosphate dehydrogenase [NAD(+)] to synthesize sn-glycerol 3-phosphate. Second, the mitochondrial outer membrane enzyme glycerol-3-phosphate acyltransferase esterifies an acyl-group to the sn-1 position of sn-glycerol 3-phosphate to form 1-acyl-sn-glycerol 3-phosphate (lysophosphatidic acid or LPA). The next three steps are localized to the endoplasmic reticulum membrane. The enzyme 1-acyl-sn-glycerol-3-phosphate acyltransferase converts LPA into phosphatidic acid (1,2-diacyl-sn-glycerol 3-phosphate) by esterifying an acyl-group to the sn-2 position of the glycerol backbone. Next, magnesium-dependent phosphatidate phosphatase catalyzes the conversion of phosphatidic acid into diacylglycerol. Last, the enzyme diacylglycerol O-acyltransferase synthesizes triacylglycerol from diacylglycerol and a fatty acyl-CoA.

References:
PMID 18238778, PMID 21873652, PMID 16214399, PMID 8944226, PMID 24549054, PMID 7772607, PMID 14702039, PMID 17974005